Mitochondrial transport in Komagataella pastoris
Subsystem of Pichia pastoris (Fxe/biomodels), a genome-scale metabolic model of Komagataella pastoris. It holds 107 reactions.

- dTTP [cytoplasm] ⇌ dTTP [mitochondria]. dTTP mitochondrial peremease, no gene assigned.
- (R)-2,3-Dihydroxy-3-methylpentanoate [mitochondria] ⇌ (R)-2,3-Dihydroxy-3-methylpentanoate [cytoplasm]. (R)-2,3-Dihydroxy-3-methylpentanoate mitochondrial transport, no gene assigned.
- Hydrogen sulfide [mitochondria] ⇌ Hydrogen sulfide [cytoplasm]. Hydrogen sulfide mitochondrial permease, no gene assigned.
- H2O [mitochondria] ⇌ H2O [cytoplasm]. Water mitochondrial permease, no gene assigned.
- Acyl-carrier protein [cytoplasm] → Acyl-carrier protein [mitochondria]. Acyl-carrier protein mitochondrial transport, no gene assigned.
- Acyl-carrier protein [cytoplasm] ⇌ Acyl-carrier protein [mitochondria]. Acyl-carrier protein mitochondrial transport, no gene assigned.
- dATP [cytoplasm] ⇌ dATP [mitochondria]. dATP Mitochondrial permease, no gene assigned.
- dGTP [cytoplasm] ⇌ dGTP [mitochondria]. dGTP Mitochondrial permease, no gene assigned.
- dCTP [cytoplasm] ⇌ dCTP [mitochondria]. dCTP Mitochondrial permease, no gene assigned.
- Glutathione disulfide [cytoplasm] ⇌ Glutathione disulfide [mitochondria]. Glutathione disulfide Mitochondrial permease, no gene assigned.
- Nicotinamide [cytoplasm] ⇌ Nicotinamide [mitochondria]. Nicotinamine Mitochondrial permease, no gene assigned.
- Protoporphyrinogen IX [cytoplasm] ⇌ Protoporphyrinogen IX [mitochondria]. Nicotinamine Mitochondrial permease, no gene assigned.
- all-trans-Hexaprenyl diphosphate [cytoplasm] ⇌ all-trans-Hexaprenyl diphosphate [mitochondria]. all-trans-Hexaprenyl diphosphate Mitochondrial permease, no gene assigned.
- 4-Hydroxybenzoate [cytoplasm] ⇌ 4-Hydroxybenzoate [mitochondria]. 4-Hydroxybenzoate Mitochondrial permease, no gene assigned.
- Acetyl-CoA [mitochondria] ⇌ Acetyl-CoA [cytoplasm]. Acetyl-CoA mitochondrial permease, no gene assigned.
- Homoisocitrate [mitochondria] ⇌ Homoisocitrate [cytoplasm]. Homoisocitrate mitochondrial transport, no gene assigned.
- DNA [mitochondria] ⇌ DNA [cytoplasm]. DNA michondrial permease, no gene assigned.
- RNA [mitochondria] ⇌ RNA [cytoplasm]. RNA michondrial permease, no gene assigned.
- sn-Glycerol 3-phosphate [cytoplasm] ⇌ sn-Glycerol 3-phosphate [mitochondria]. sn-Glycerol 3-phosphate mitochondrial transport, no gene assigned.
- 2-Acetolactate [mitochondria] ⇌ 2-Acetolactate [cytoplasm]. 2-acetolactate mitochondrial permease, no gene assigned.
- O-Acetyl-L-homoserine [cytoplasm] ⇌ O-Acetyl-L-homoserine [mitochondria]. O-acetyl-L-homoserine mitochondrial permease, no gene assigned.
- L-Homoserine [mitochondria] ⇌ L-Homoserine [cytoplasm]. L-homoserine mitochondrial permease, no gene assigned.
- L-Aspartate [cytoplasm] + L-Glutamate [mitochondria] ⇌ L-Glutamate [cytoplasm] + L-Aspartate [mitochondria]. L-aspartate mitochondrial permease, no gene assigned.
- Orotate [cytoplasm] ⇌ Orotate [mitochondria]. orotate mitochondrial permease, no gene assigned.
- L-Valine [cytoplasm] ⇌ L-Valine [mitochondria]. L-Valine mitochondrial permease, no gene assigned.
- L-Asparagine [cytoplasm] ⇌ L-Asparagine [mitochondria]. L-asparagine mitochondrial permease, no gene assigned.
- L-Methionine [cytoplasm] ⇌ L-Methionine [mitochondria]. L-methionine mitochondrial permease, no gene assigned.
- L-Tryptophan [cytoplasm] ⇌ L-Tryptophan [mitochondria]. L-tryptophan mitochondrial permease, no gene assigned.
- L-Tyrosine [cytoplasm] ⇌ L-Tyrosine [mitochondria]. L-tyrosine mitochondrial permease, no gene assigned.
- L-Cysteine [cytoplasm] ⇌ L-Cysteine [mitochondria]. L-cysteine mitochondrial permease, no gene assigned.
- L-Glutamine [cytoplasm] ⇌ L-Glutamine [mitochondria]. L-glutamine mitochondrial permease, no gene assigned.
- H+ [cytoplasm] + GDP [mitochondria] + GTP [cytoplasm] ⇌ H+ [mitochondria] + GTP [mitochondria] + GDP [cytoplasm]. Mitochondrial GTP/GDP transporter, no gene assigned.
- Sulfur [cytoplasm] ⇌ Sulfur [mitochondria]. Sulfur mitochondrial transport, no gene assigned.
- trasn,trans,cis-Geranylgeranyl diphosphate [cytoplasm] ⇌ trasn,trans,cis-Geranylgeranyl diphosphate [mitochondria]. trasn,trans,cis-Geranylgeranyl diphosphate mitochondrial transport, no gene assigned.
- 3-Methyl-2-oxobutanoic acid [mitochondria] ⇌ 3-Methyl-2-oxobutanoic acid [cytoplasm]. 3-Methyl-2-oxobutanoic acid mitochondrial transport, no gene assigned.
- (S)-3-Methyl-2-oxopentanoic acid [mitochondria] ⇌ (S)-3-Methyl-2-oxopentanoic acid [cytoplasm]. (S)-3-Methyl-2-oxopentanoic acid mitochondrial transport, no gene assigned.
- (S)-1-Pyrroline-5-carboxylate [mitochondria] ⇌ (S)-1-Pyrroline-5-carboxylate [cytoplasm]. (S)-1-Pyrroline-5-carboxylate mitochondrial transport, no gene assigned.
- 10-Formyltetrahydrofolate [cytoplasm] ⇌ 10-Formyltetrahydrofolate [mitochondria]. formyltetrahydrofolate mitochondrial permease, no gene assigned.
- 4-Methyl-2-oxopentanoate [cytoplasm] ⇌ 4-Methyl-2-oxopentanoate [mitochondria]. 4-Methyl-2-oxopentanoate mitochondrial transport, no gene assigned.
- Acetoacetyl-CoA [mitochondria] → Acetoacetyl-CoA [cytoplasm]. Acetoacetyl-CoA mitochondrial transport, no gene assigned.
- 5,10-Methenyltetrahydrofolate [cytoplasm] ⇌ 5,10-Methenyltetrahydrofolate [mitochondria]. 5,10-methenyltetrahydrofolate mitochondrial permease, no gene assigned.
- S-Adenosyl-L-methionine [cytoplasm] ⇌ S-Adenosyl-L-methionine [mitochondria]. S-adenosylmethionine transporter of the mitochondrial inner membrane, member of the mitochondrial ca, no gene assigned.
- S-Adenosyl-L-homocysteine [cytoplasm] ⇌ S-Adenosyl-L-homocysteine [mitochondria]. S-adenosyl-L-homocysteine mitochondrial permease, no gene assigned.
- (S)-3-Hydroxy-3-methylglutaryl-CoA [cytoplasm] ⇌ (S)-3-Hydroxy-3-methylglutaryl-CoA [mitochondria]. (S)-3-hydroxy-3-methylglutaryl-CoA mitochondrial permease, no gene assigned.
- Dihydrofolate [cytoplasm] ⇌ Dihydrofolate [mitochondria]. dihydrofolate mitochondrial permease, no gene assigned.
- Propionate [cytoplasm] ⇌ Propionate [mitochondria]. propionate mitochondrial permease, no gene assigned.
- Tetrahydrofolate [cytoplasm] ⇌ Tetrahydrofolate [mitochondria]. tetrahydrofolate mitochondrial permease, no gene assigned.
- 2-Isopropylmalate [cytoplasm] ⇌ 2-Isopropylmalate [mitochondria]. 2-isopropylmalate mitochondrial permease, no gene assigned.
- Glutathione [mitochondria] ⇌ Glutathione [cytoplasm]. Glutathione mitochondrial transport, no gene assigned.
- L-Kynurenine [cytoplasm] ⇌ L-Kynurenine [mitochondria]. L-kynurenine mitochondrial permease, no gene assigned.
- Lactaldehyde [cytoplasm] ⇌ Lactaldehyde [mitochondria]. lactaldehyd mitochondrial permease, no gene assigned.
- 5-Methyltetrahydrofolate [cytoplasm] ⇌ 5-Methyltetrahydrofolate [mitochondria]. 5-methyltetrahydrofolate mitochondrial permease, no gene assigned.
- 2-Dehydropantoate [cytoplasm] ⇌ 2-Dehydropantoate [mitochondria]. 2-dehydropantoate mitochondrial permease, no gene assigned.
- O-Acetyl-L-serine [cytoplasm] ⇌ O-Acetyl-L-serine [mitochondria]. O-acetyl-L-serine mitochondrial permease, no gene assigned.
- N-Acetylornithine [cytoplasm] ⇌ N-Acetylornithine [mitochondria]. N2-acetyl-L-ornithine mitochondrial permease, no gene assigned.
- 2-Oxobutanoate [cytoplasm] ⇌ 2-Oxobutanoate [mitochondria]. 2-oxobutanoate mitochondrial permease, no gene assigned.
- L-Alanine [cytoplasm] ⇌ L-Alanine [mitochondria]. L-Alanine mitochondrial permease, no gene assigned.
- H2O [mitochondria] ⇌ H2O [cytoplasm]. H2O mitochondrial membrane diffusion, no gene assigned.
- 2-Phenylethanol [cytoplasm] ⇌ 2-Phenylethanol [mitochondria]. 2-phenylethanol mitochondrial membrane diffusion, no gene assigned.
- Phosphatidylserine [cytoplasm] ⇌ Phosphatidylserine [mitochondria]. Phosphatidylserine mitochondrial transport, no gene assigned.
- CO2 [mitochondria] ⇌ CO2 [cytoplasm]. CO2 mitochondrial membrane diffusion, no gene assigned.
- Ethanol [cytoplasm] ⇌ Ethanol [mitochondria]. ethanol mitochondrial membrane diffusion, no gene assigned.
- Acetaldehyde [cytoplasm] ⇌ Acetaldehyde [mitochondria]. acetaldehyde mitochondrial membrane diffusion, no gene assigned.
- Acetate [cytoplasm] ⇌ Acetate [mitochondria]. acetate mitochondrial membrane diffusion, no gene assigned.
- Acetoacetate [cytoplasm] ⇌ Acetoacetate [mitochondria]. acetoacetate mitochondrial membrane diffusion, no gene assigned.
- NH3 [cytoplasm] ⇌ NH3 [mitochondria]. NH3 mitochondrial membrane diffusion, no gene assigned.
- H2S [cytoplasm] ⇌ H2S [mitochondria]. H2S mitochondrial membrane diffusion, no gene assigned.
- NAD+ [cytoplasm] ⇌ NAD+ [mitochondria]. Mitochondrial NAD+ transporter, involved in the transport of NAD+ into the mitochondria, no gene assigned.
- CoA [cytoplasm] ⇌ CoA [mitochondria]. Mitochondrial carrier protein involved in the accumulation of CoA in the mitochondrial matrix, no gene assigned.
- Phosphatidylethanolamine [mitochondria] ⇌ Phosphatidylethanolamine [cytoplasm]. Phosphatidylethanolamine mitochondrial transport, no gene assigned.
- H+ [cytoplasm] + UTP [cytoplasm] + UMP [mitochondria] ⇌ H+ [mitochondria] + UMP [cytoplasm] + UTP [mitochondria]. Mitochondrial pyrimidine nucleotide transporter, no gene assigned.
- 2-Oxoglutarate [cytoplasm] + 2-Oxoadipate [mitochondria] ⇌ 2-Oxoglutarate [mitochondria] + 2-Oxoadipate [cytoplasm]. Exports 2-oxoadipate and 2-oxoglutarate from the mitochond, no gene assigned.
- 2-(alpha-Hydroxyethyl)thiamine diphosphate [cytoplasm] ⇌ 2-(alpha-Hydroxyethyl)thiamine diphosphate [mitochondria]. Mitochondrial membrane transporter, no gene assigned.
- H+ [cytoplasm] + Oxaloacetate [cytoplasm] ⇌ H+ [mitochondria] + Oxaloacetate [mitochondria]. Mitochondrial inner membrane transporter, transports oxaloacetate, sulfate, and thiosulfate, no gene assigned.
- (R)-2-Hydroxybutane-1,2,4-tricarboxylate [cytoplasm] ⇌ (R)-2-Hydroxybutane-1,2,4-tricarboxylate [mitochondria]. (R)-2-Hydroxybutane-1,2,4-tricarboxylate mitochondrial transport, no gene assigned.
- FAD [cytoplasm] + FMN [mitochondria] ⇌ FAD [mitochondria] + FMN [cytoplasm]. Protein required for transport of flavin adenine dinucleotide (FAD), no gene assigned.
- Orthophosphate [cytoplasm] + H+ [mitochondria] ⇌ H+ [cytoplasm] + Orthophosphate [mitochondria]. phosphate mitochondrial permease, no gene assigned.
- (S)-Methylmalonate semialdehyde [cytoplasm] ⇌ (S)-Methylmalonate semialdehyde [mitochondria]. (S)-Methylmalonate semialdehyde transport to the mitochondria, no gene assigned.
- (S)-Malate [cytoplasm] + Orthophosphate [mitochondria] ⇌ Orthophosphate [cytoplasm] + (S)-Malate [mitochondria]. phosphate/malate mitochondrial shuttle, no gene assigned.
- (S)-Malate [cytoplasm] + Succinate [mitochondria] ⇌ (S)-Malate [mitochondria] + Succinate [cytoplasm]. malate/succinate mitochondrial shuttle, no gene assigned.
- Fumarate [mitochondria] + Succinate [cytoplasm] ⇌ Succinate [mitochondria] + Fumarate [cytoplasm]. Mitochondrial succinate-fumarate transporter, no gene assigned.
- Orthophosphate [mitochondria] + Succinate [cytoplasm] ⇌ Orthophosphate [cytoplasm] + Succinate [mitochondria]. phosphate/succinate mitochondrial shuttle, no gene assigned.
- Orthophosphate [mitochondria] + Succinate [cytoplasm] ⇌ Orthophosphate [cytoplasm] + Succinate [mitochondria]. Mitochondrial dicarboxylate carrier, integral membrane protein, no gene assigned.
- (S)-Malate [cytoplasm] + Citrate [mitochondria] ⇌ (S)-Malate [mitochondria] + Citrate [cytoplasm]. Mitochondrial inner membrane citrate transporter, no gene assigned.
- Isocitrate [mitochondria] + Citrate [cytoplasm] ⇌ Citrate [mitochondria] + Isocitrate [cytoplasm]. citrate/isocitrate mitochondrial shuttle, no gene assigned.
- Coproporphyrinogen III [cytoplasm] ⇌ Coproporphyrinogen III [mitochondria]. coproporphyrinogen III mitochondrial permease, no gene assigned.
- Hexadecanoic acid [mitochondria] ⇌ Hexadecanoic acid [cytoplasm]. Hexadecanoic acid mitochondrial transport, no gene assigned.
- Octadecanoic acid [mitochondria] ⇌ Octadecanoic acid [cytoplasm]. Octadecanoic acid mitochondrial transport, no gene assigned.
- Tetradecanoic acid [mitochondria] ⇌ Tetradecanoic acid [cytoplasm]. Tetradecanoic acid mitochondrial transport, no gene assigned.
- Oxygen [cytoplasm] ⇌ Oxygen [mitochondria]. Oxygen mitochondrial transport, no gene assigned.
- Dodecanoic acid [mitochondria] ⇌ Dodecanoic acid [cytoplasm]. Dodecanoic acid mitochondrial transport, no gene assigned.
- ADP [cytoplasm] + Orthophosphate [cytoplasm] + H+ [cytoplasm] + ATP [mitochondria] + H2O [mitochondria] ⇌ ATP [cytoplasm] + H2O [cytoplasm] + H+ [mitochondria] + ADP [mitochondria] + Orthophosphate [mitochondria]. Mitochondrial pyrimidine nucleotide transporter, no gene assigned.
- O-Acetylcarnitine [mitochondria] + Carnitine [cytoplasm] ⇌ Carnitine [mitochondria] + O-Acetylcarnitine [cytoplasm]. acetylcarnitine/carnitine mitochondrial shuttle, no gene assigned.
- 5-Aminolevulinate [mitochondria] ⇌ 5-Aminolevulinate [cytoplasm]. 5-aminolevulinate mitochondrial permease, no gene assigned.
- Fe2+ [cytoplasm] ⇌ Fe2+ [mitochondria]. Fe2+ mitochondrial transport, no gene assigned.
- Glycerone phosphate [mitochondria] ⇌ Glycerone phosphate [cytoplasm]. Glycerone phosphate mitochondrial transport, no gene assigned.
- Carbamoyl phosphate [cytoplasm] ⇌ Carbamoyl phosphate [mitochondria]. carbamoyl phosphate mitochondrial permease, no gene assigned.
- Glycine [cytoplasm] ⇌ Glycine [mitochondria]. glycine mitochondrial permease, no gene assigned.
- (S)-Lactate [cytoplasm] + H+ [mitochondria] ⇌ H+ [cytoplasm] + (S)-Lactate [mitochondria]. (S)-Lactate mitochondrial transport, no gene assigned.
- H+ [mitochondria] + L-Ornithine [cytoplasm] ⇌ H+ [cytoplasm] + L-Ornithine [mitochondria]. Ornithine transporter of the mitochondrial inner membrane, exports ornithine from mitochondria as pa, no gene assigned.
- L-Serine [cytoplasm] ⇌ L-Serine [mitochondria]. L-Serine mitochondrial permease, no gene assigned.
- (S)-Dihydroorotate [cytoplasm] ⇌ (S)-Dihydroorotate [mitochondria]. dihydroorotate mitochondrial permease, no gene assigned.
- L-Isoleucine [cytoplasm] ⇌ L-Isoleucine [mitochondria]. L-isoleucine mitochondrial permease, no gene assigned.
- Pyruvate [cytoplasm] ⇌ Pyruvate [mitochondria]. Pyruvate mitochondrial permease, no gene assigned.
- L-Threonine [cytoplasm] ⇌ L-Threonine [mitochondria]. L-threonine mitochondrial permease, no gene assigned.
- H+ [mitochondria] + (R)-Lactate [cytoplasm] ⇌ H+ [cytoplasm] + (R)-Lactate [mitochondria]. (R)-Lactate mitochondrial transport, no gene assigned.
- L-Proline [cytoplasm] ⇌ L-Proline [mitochondria]. L-proline mitochondrial permease, no gene assigned.